A KEGG organism pathway
Organism: Enterobacter sp. SES19 (Prokaryotes > Bacteria > Enterobacteria > Enterobacter)
Projected from a reference pathway through KEGG orthologs, so not all of it need apply to this organism.
Only part of this genome's gene assignments is listed here.

Genes:
icd (GXP72_08965): isocitrate dehydrogenase [K00031; EC 1.1.1.42]
fadD (GXP72_13935): long-chain-fatty-acid---CoA ligase [K01897; EC 6.2.1.3]
nudC (GXP72_01235): NAD+ diphosphatase [K03426; EC 3.6.1.22]
sodB (GXP72_09755): superoxide dismutase, Fe-Mn family [K04564; EC 1.15.1.1]
sodA (GXP72_22350): superoxide dismutase, Fe-Mn family [K04564; EC 1.15.1.1]
sodC (GXP72_09805): superoxide dismutase, Cu-Zn family [K04565; EC 1.15.1.1]

The pathway described above: Peroxisome - Enterobacter sp. SES19
KEGG pathway ente04146
Class: Cellular Processes > Transport and catabolism
